Organism: Homo sapiens
Category: Metabolite Pathway / Metabolic

Reactions and transport
1. NADH + Dihydroxyacetone phosphate + Hydrogen Ion => NAD + Glycerol 3-phosphate; enzyme: Glycerol-3-phosphate dehydrogenase [NAD(+)], cytoplasmic (GPD1)
2. Eicosanoyl-CoA + Glycerol 3-phosphate => Coenzyme A + LPA(20:0/0:0); enzyme: Glycerol-3-phosphate acyltransferase 1, mitochondrial (GPAM)
3. LPA(20:0/0:0) + Erucoyl-CoA => Coenzyme A + PA(20:0/22:1(13Z)); enzyme: 1-acyl-sn-glycerol-3-phosphate acyltransferase alpha (AGPAT1)
4. Water + PA(20:0/22:1(13Z)) => DG(20:0/22:1(13Z)/0:0) + Phosphate; enzyme: Phosphatidate phosphatase LPIN1 (LPIN1)
5. Eicosanoyl-CoA + DG(20:0/22:1(13Z)/0:0) => Coenzyme A + TG(20:0/22:1(13Z)/20:0); enzyme: Diacylglycerol O-acyltransferase 1 (DGAT1)

Linked pathways
Glycolysis via Dihydroxyacetone phosphate

Proteins
Glycerol-3-phosphate acyltransferase 1, mitochondrial (GPAM, Q9HCL2); Glycerol-3-phosphate dehydrogenase [NAD(+)], cytoplasmic (GPD1, P21695); 1-acyl-sn-glycerol-3-phosphate acyltransferase alpha (AGPAT1, Q99943); Diacylglycerol O-acyltransferase 1 (DGAT1, O75907); Phosphatidate phosphatase LPIN1 (LPIN1, Q14693)

Metabolites
Coenzyme A; DG(20:0/22:1(13Z)/0:0); Dihydroxyacetone phosphate; Eicosanoyl-CoA; Erucoyl-CoA; Glycerol 3-phosphate; Hydrogen Ion; LPA(20:0/0:0); NAD; NADH; PA(20:0/22:1(13Z)); Phosphate; TG(20:0/22:1(13Z)/20:0); Water

Summary
A triglyceride (TG, triacylglycerol, TAG, or triacylglyceride) is an ester derived from glycerol and three fatty acids. Triglycerides are the main constituents of body fat in humans and other animals, as well as vegetable fat. They are also present in the blood to enable the bidirectional transference of adipose fat and blood glucose from the liver, and are a major component of human skin oils. (Wikipedia) De novo biosynthesis of triglycerides is also known as the phosphatidic acid pathway, and it is mainly associated with the liver and adipose tissue. All membrane-localized enzymes are coloured dark green in the image. First, dihydroxyacetone phosphate (or glycerone phosphate) from glycolysis is used by the cytosolic enzyme glycerol-3-phosphate dehydrogenase [NAD(+)] to synthesize sn-glycerol 3-phosphate. Second, the mitochondrial outer membrane enzyme glycerol-3-phosphate acyltransferase esterifies an acyl-group to the sn-1 position of sn-glycerol 3-phosphate to form 1-acyl-sn-glycerol 3-phosphate (lysophosphatidic acid or LPA). The next three steps are localized to the endoplasmic reticulum membrane. The enzyme 1-acyl-sn-glycerol-3-phosphate acyltransferase converts LPA into phosphatidic acid (1,2-diacyl-sn-glycerol 3-phosphate) by esterifying an acyl-group to the sn-2 position of the glycerol backbone. Next, magnesium-dependent phosphatidate phosphatase catalyzes the conversion of phosphatidic acid into diacylglycerol. Last, the enzyme diacylglycerol O-acyltransferase synthesizes triacylglycerol from diacylglycerol and a fatty acyl-CoA.

References
PMID 18238778, PMID 21873652, PMID 16214399, PMID 8944226, PMID 24549054, PMID 7772607, PMID 14702039, PMID 17974005

Pathway: De Novo Triacylglycerol Biosynthesis TG(20:0/22:1(13Z)/20:0) (SMP0019157, PW020032)